Photobacterium_profundum_SS9_SEED_model (yw595/SEED): Riboflavin, FMN and FAD metabolism
Organism: Photobacterium profundum SS9
8 reactions and 9 genes.

1. GTP 7,8-8,9-dihydrolase (pyrophosphate-forming), EC 3.5.4.25
   3 H2O + GTP => PPi + Formate + H+ + 2,5-Diamino-6-(5'-phosphoribosylamino)-4-pyrimidineone  (cytosol)
   Genes: (peg.1570) or (peg.3025) or (peg.3775 and peg.3776)

2. 2,5-Diamino-6-hydroxy-4-(5-phosphoribosylamino)-pyrimidine, EC 3.5.4.26
   H2O + H+ + 2,5-Diamino-6-(5'-phosphoribosylamino)-4-pyrimidineone => NH3 + 5-Amino-6--5-phosphoribosylaminouracil  (cytosol)
   Genes: peg.1784

3. 5-amino-6-(5-phosphoribitylamino)uracil:NADP+ 1'-oxidoreductase, EC 1.1.1.193
   NADP + 5-Amino-6--5-phosphoribitylaminouracil <=> NADPH + H+ + 5-Amino-6--5-phosphoribosylaminouracil  (cytosol)
   Genes: peg.3023

4. 3,4-Dihydroxy-2-butanone 4-phosphate synthase, EC 4.1.99.12
   D-Ribulose5-phosphate => Formate + H+ + 3-4-dihydroxy-2-butanone4-phosphate  (cytosol)
   Genes: peg.3775 and peg.3776

5. 6,7-Dimethyl-8-(1-D-ribityl)lumazine:6,7-dimethyl-8-(1-D-ribityl), EC 2.5.1.78
   4--1-D-Ribitylamino-5-aminouracil + 3-4-dihydroxy-2-butanone4-phosphate <=> 2 H2O + Phosphate + H+ + 6-7-Dimethyl-8--1-D-ribityllumazine  (cytosol)
   Genes: peg.3026

6. 6,7-Dimethyl-8-(1-D-ribityl)lumazine:6,7-dimethyl-8-(1-D-ribityl), EC 2.5.1.9
   2 6-7-Dimethyl-8--1-D-ribityllumazine => Riboflavin + 4--1-D-Ribitylamino-5-aminouracil  (cytosol)
   Genes: peg.3024

7. ATP:riboflavin 5'-phosphotransferase, EC 2.7.1.26
   ATP + Riboflavin <=> ADP + FMN  (cytosol)
   Genes: peg.2819

8. ATP:FMN adenylyltransferase, EC 2.7.7.2
   ATP + FMN => PPi + FAD  (cytosol)
   Genes: peg.2819

Genes: peg.3024, peg.1570, peg.3025, peg.3775, peg.3776, peg.3026, peg.3023, peg.2819, peg.1784